De Novo Triacylglycerol Biosynthesis TG(18:0/20:4(5Z,8Z,11Z,14Z)/22:4(7Z,10Z,13Z,16Z)) (SMP0066025, PW067035)

Organism: Mus musculus
Category: Metabolic

Summary
A triglyceride (TG, triacylglycerol, TAG, or triacylglyceride) is an ester derived from glycerol and three fatty acids. Triglycerides are the main constituents of body fat in humans and other animals, as well as vegetable fat. They are also present in the blood to enable the bidirectional transference of adipose fat and blood glucose from the liver, and are a major component of human skin oils (Wikipedia). De novo biosynthesis of triglycerides is also known as the phosphatidic acid pathway, and it is mainly associated with the liver and adipose tissue. All membrane-localized enzymes are coloured dark green in the image. First, dihydroxyacetone phosphate (or glycerone phosphate) from glycolysis is used by the cytosolic enzyme glycerol-3-phosphate dehydrogenase [NAD(+)] to synthesize sn-glycerol 3-phosphate. Second, the mitochondrial outer membrane enzyme glycerol-3-phosphate acyltransferase esterifies an acyl-group to the sn-1 position of sn-glycerol 3-phosphate to form 1-acyl-sn-glycerol 3-phosphate (lysophosphatidic acid or LPA). The next three steps are localized to the endoplasmic reticulum membrane. The enzyme 1-acyl-sn-glycerol-3-phosphate acyltransferase converts LPA into phosphatidic acid (1,2-diacyl-sn-glycerol 3-phosphate) by esterifying an acyl-group to the sn-2 position of the glycerol backbone. Next, magnesium-dependent phosphatidate phosphatase catalyzes the conversion of phosphatidic acid into diacylglycerol. Last, the enzyme diacylglycerol O-acyltransferase synthesizes triacylglycerol from diacylglycerol and a fatty acyl-CoA.

Proteins
Diacylglycerol O-acyltransferase 1 (Dgat1, Q9Z2A7); Glycerol-3-phosphate acyltransferase 1, mitochondrial (Gpam, Q61586); Phosphatidate phosphatase LPIN1 (Lpin1, Q91ZP3); 1-acyl-sn-glycerol-3-phosphate acyltransferase beta (Agpat2, Q8K3K7); Glycerol-3-phosphate dehydrogenase [NAD(+)], cytoplasmic (Gpd1, P13707)

Metabolites
Adrenoyl-CoA; Arachidonyl-CoA; Coenzyme A; DG(18:0/20:4(5Z,8Z,11Z,14Z)/0:0); Dihydroxyacetone phosphate; Glycerol 3-phosphate; Hydrogen Ion; LPA(18:0/0:0); NAD; NADH; PA(18:0/20:4(5Z,8Z,11Z,14Z)); Phosphate; Stearoyl-CoA; TG(18:0/20:4(5Z,8Z,11Z,14Z)/22:4(7Z,10Z,13Z,16Z)); Water

Steps
1. NADH + Dihydroxyacetone phosphate + Hydrogen Ion => NAD + Glycerol 3-phosphate; catalysed by Glycerol-3-phosphate dehydrogenase [NAD(+)], cytoplasmic (Gpd1)
2. Stearoyl-CoA + Glycerol 3-phosphate => Coenzyme A + LPA(18:0/0:0); catalysed by Glycerol-3-phosphate acyltransferase 1, mitochondrial (Gpam)
3. Transport: LPA(18:0/0:0) [Mitochondrial Outer Membrane] => LPA(18:0/0:0) [Endoplasmic Reticulum Membrane]
4. LPA(18:0/0:0) + Arachidonyl-CoA => Coenzyme A + PA(18:0/20:4(5Z,8Z,11Z,14Z)); catalysed by 1-acyl-sn-glycerol-3-phosphate acyltransferase beta (Agpat2)
5. Water + PA(18:0/20:4(5Z,8Z,11Z,14Z)) => DG(18:0/20:4(5Z,8Z,11Z,14Z)/0:0) + Phosphate; catalysed by Phosphatidate phosphatase LPIN1 (Lpin1)
6. DG(18:0/20:4(5Z,8Z,11Z,14Z)/0:0) + Adrenoyl-CoA => Coenzyme A + TG(18:0/20:4(5Z,8Z,11Z,14Z)/22:4(7Z,10Z,13Z,16Z)); catalysed by Diacylglycerol O-acyltransferase 1 (Dgat1)

Linked pathways
Glycolysis via Dihydroxyacetone phosphate